Thiamine metabolism in Bacillus cereus BAG1O 3
Subsystem of AGORA2 Bacillus cereus BAG1O 3, a genome-scale metabolic model of Bacillus cereus BAG1O 3, version 2.01. It holds 17 reactions and 25 genes.

1. 4-amino-5-hydroxymethyl-2-methylpyrimidine synthetase (AHMMPS)
   5-amino-1-(5-phospho-D-ribosyl)imidazole + Water => 4-Amino-5-hydroxymethyl-2-methylpyrimidine + glycolaldehyde + 0.5 O2 + hydrogenphosphate  (cytosol)
   Genes: ICA_RS20775

2. hydroxymethylpyrimidine kinase (ATP) (HMPK1), EC 2.7.1.49
   4-Amino-5-hydroxymethyl-2-methylpyrimidine + ATP => 4-Amino-2-methyl-5-phosphomethylpyrimidine + ADP + proton  (cytosol)
   Genes: ICA_RS28400

3. phosphomethylpyrimidine kinase (PMPK), EC 2.7.4.7
   4-Amino-2-methyl-5-phosphomethylpyrimidine + ATP => 2-Methyl-4-amino-5-hydroxymethylpyrimidine diphosphate + ADP  (cytosol)
   Genes: 1053169.3.5809_18.peg

4. thiamine-phosphate diphosphorylase (TMPPP), EC 2.5.1.3
   2-Methyl-4-amino-5-hydroxymethylpyrimidine diphosphate + 4-Methyl-5-(2-phosphoethyl)-thiazole + proton => Diphosphate + Thiamin monophosphate  (cytosol)
   Genes: ICA_RS23010

5. thiamine-phosphate kinase (TMPK), EC 2.7.4.16
   ATP + Thiamin monophosphate => ADP + Thiamine diphosphate  (cytosol)

6. Thiamin Pyrophosphatase (TDP), EC 3.6.1.-, 3.6.1.15
   Water + Thiamine diphosphate => proton + hydrogenphosphate + Thiamin monophosphate  (cytosol)
   Genes: WP_000815949.1

7. Thiamine-phosphate diphosphorylase (TMPPP_1)
   2-Methyl-4-amino-5-hydroxymethylpyrimidine diphosphate + 4-Methyl-5-[2-(phosphonooxy)ethyl]-1,3-thiazole-2-carboxylate + 2 proton <=> Carbon dioxide + Diphosphate + Thiamin monophosphate  (cytosol)
   Genes: 1053169.3.4722_5.peg

8. 4-amino-2-methyl-5-phosphomethylpyrimidine synthetase (AMPMS2)
   5-amino-1-(5-phospho-D-ribosyl)imidazole + Water + Nicotinamide adenine dinucleotide => 4-Amino-2-methyl-5-phosphomethylpyrimidine + 2 Formate + 3 proton + Nicotinamide adenine dinucleotide - reduced  (cytosol)

9. 4-amino-2-methyl-5-phosphomethylpyrimidine synthetase (AMPMS3)
   5-amino-1-(5-phospho-D-ribosyl)imidazole + S-Adenosyl-L-methionine => 4-Amino-2-methyl-5-phosphomethylpyrimidine + carbon monoxide + 5-Deoxyadenosine + Formate + 2 proton + L-methionine  (cytosol)
   Genes: 1053169.3.4281_16.peg

10. Glycine oxidase (GLYO), EC 1.4.3.19
   Glycine + O2 => Hydrogen peroxide + Iminoglycine  (cytosol)
   Genes: 1053169.3.5813.peg

11. Thiazole synthase (DXYTST)
   1-deoxy-D-xylulose 5-phosphate + Iminoglycine + Thiocarboxy-[ThiS protein] <=> 2-[(2R,5Z)-2-Carboxy-4-methylthiazol-5(2H)-ylidene]ethyl phosphate + 2 Water + proton + [ThiS protein]  (cytosol)
   Genes: 1053169.3.5811.peg

12. Glycine oxidase (GLYO1), EC 1.4.3.19, 1.4.3.3
   Glycine + Water + O2 => glyoxylate + Hydrogen peroxide + Ammonium  (cytosol)
   Genes: WP_000333304.1 or ICA_RS28420

13. tRNA uracil 4-sulfurtransferase (THII)
   Adenylyl-[ThiS protein] + S-sulfanylcysteine-[IscS protein] + Nicotinamide adenine dinucleotide phosphate - reduced <=> AMP + HS-[IscS protein] + Nicotinamide adenine dinucleotide phosphate + Thiocarboxy-[ThiS protein]  (cytosol)
   Genes: 1053169.3.249_21.peg

14. thiazole phosphate synthesis (THZPSN)
   ATP + L-cysteine + 1-deoxy-D-xylulose 5-phosphate + L-tyrosine => 4-Hydroxy-benzyl alcohol + 4-Methyl-5-(2-phosphoethyl)-thiazole + L-alanine + AMP + Carbon dioxide + Water + proton + Diphosphate  (cytosol)
   Genes: unknown genes and ICA_RS28410 and (ICA_RS02285 or ICA_RS02450 or WP_016512292.1 or WP_001020767.1) and ICA_RS28405 and ICA_RS28415

15. Thiamin Pyrophosphokinase (Ec 2.7.6.2) (TMDPK)
   ATP + Thiamin => AMP + proton + Thiamine diphosphate  (cytosol)
   Genes: ICA_RS05160

16. thiaminase (TMN), EC 3.5.99.2
   Water + Thiamin => 4-Amino-5-hydroxymethyl-2-methylpyrimidine + 4-Methyl-5-(2-hydroxyethyl)-thiazole + proton  (cytosol)
   Genes: ICA_RS11430 or (WP_001024213.1 or ICA_RS04135)

17. hydroxyethylthiazole kinase (HETZK), EC 2.7.1.50
   4-Methyl-5-(2-hydroxyethyl)-thiazole + ATP => 4-Methyl-5-(2-phosphoethyl)-thiazole + ADP + proton  (cytosol)
   Genes: ICA_RS23015 or WP_001056117.1